# Biosynthesis of cofactors - Exiguobacterium profundum
KEGG pathway epf01240
Organism: Exiguobacterium profundum (Prokaryotes > Bacteria > Bacilli > Exiguobacterium)
Derived from the reference map by orthology, which does not show that the pathway is active here.
Class: Pathway map

## Riboflavin biosynthesis, plants and bacteria, GTP => riboflavin/FMN/FAD (module M00125, complete in this genome)
1. GTP => 2,5-Diamino-6-(5-phospho-D-ribosylamino)pyrimidin-4(3H)-one. GTP + 4 H2O <=> Formate + 2,5-Diamino-6-(5-phospho-D-ribosylamino)pyrimidin-4(3H)-one + 2 Orthophosphate (R00425, EC 3.5.4.25). Catalysed by 3,4-dihydroxy 2-butanone 4-phosphate synthase / GTP cyclohydrolase II: ribB (OE059_03605).
2. 2,5-Diamino-6-(5-phospho-D-ribosylamino)pyrimidin-4(3H)-one => 5-Amino-6-(5'-phosphoribosylamino)uracil. 2,5-Diamino-6-(5-phospho-D-ribosylamino)pyrimidin-4(3H)-one + H2O <=> 5-Amino-6-(5'-phosphoribosylamino)uracil + Ammonia (R03459, EC 3.5.4.26). Catalysed by diaminohydroxyphosphoribosylaminopyrimidine deaminase / 5-amino-6-(5-phosphoribosylamino)uracil reductase: ribD (OE059_03595).
3. 5-Amino-6-(5'-phosphoribosylamino)uracil => 5-Amino-6-(5'-phospho-D-ribitylamino)uracil. 5-Amino-6-(5'-phospho-D-ribitylamino)uracil + NADP+ <=> 5-Amino-6-(5'-phosphoribosylamino)uracil + NADPH + H+ (R03458, EC 1.1.1.193). Catalysed by diaminohydroxyphosphoribosylaminopyrimidine deaminase / 5-amino-6-(5-phosphoribosylamino)uracil reductase: ribD.
4. 5-Amino-6-(5'-phospho-D-ribitylamino)uracil => 5-Amino-6-(1-D-ribitylamino)uracil. 5-Amino-6-(5'-phospho-D-ribitylamino)uracil + H2O <=> 5-Amino-6-(1-D-ribitylamino)uracil + Orthophosphate (R07280, EC 3.1.3.104). Catalysed by 5-amino-6-(5-phospho-D-ribitylamino)uracil phosphatase: OE059_11025.
5. New starting compound: D-Ribulose 5-phosphate => L-3,4-Dihydroxybutan-2-one 4-phosphate. D-Ribulose 5-phosphate <=> L-3,4-Dihydroxybutan-2-one 4-phosphate + Formate (R07281, EC 4.1.99.12). Catalysed by 3,4-dihydroxy 2-butanone 4-phosphate synthase / GTP cyclohydrolase II: ribB.
6. 5-Amino-6-(1-D-ribitylamino)uracil + L-3,4-Dihydroxybutan-2-one 4-phosphate => 6,7-Dimethyl-8-(D-ribityl)lumazine. 5-Amino-6-(1-D-ribitylamino)uracil + L-3,4-Dihydroxybutan-2-one 4-phosphate <=> 6,7-Dimethyl-8-(D-ribityl)lumazine + 2 H2O + Orthophosphate (R04457, EC 2.5.1.78). Catalysed by 6,7-dimethyl-8-ribityllumazine synthase: ribE (OE059_03610).
7. 6,7-Dimethyl-8-(D-ribityl)lumazine => Riboflavin. 2 6,7-Dimethyl-8-(D-ribityl)lumazine <=> Riboflavin + 5-Amino-6-(1-D-ribitylamino)uracil (R00066, EC 2.5.1.9). Catalysed by riboflavin synthase: ribE (OE059_03600).
8. Riboflavin => FMN. ATP + Riboflavin <=> ADP + FMN (R00549, EC 2.7.1.26). Catalysed by riboflavin kinase / FMN adenylyltransferase: OE059_08835.
9. FMN => FAD. ATP + FMN <=> Diphosphate + FAD (R00161, EC 2.7.7.2). Catalysed by riboflavin kinase / FMN adenylyltransferase: OE059_08835.

## Heme biosynthesis, bacteria, glutamyl-tRNA => coproporphyrin III => heme (module M00926, complete in this genome)
1. L-Glutamyl-tRNA(Glu) => (S)-4-Amino-5-oxopentanoate. L-Glutamyl-tRNA(Glu) + NADPH + H+ <=> (S)-4-Amino-5-oxopentanoate + tRNA(Glu) + NADP+ (R04109, EC 1.2.1.70). Catalysed by glutamyl-tRNA reductase: hemA (OE059_10425).
2. (S)-4-Amino-5-oxopentanoate => 5-Aminolevulinate. 5-Aminolevulinate <=> (S)-4-Amino-5-oxopentanoate (R02272, EC 5.4.3.8). Catalysed by glutamate-1-semialdehyde 2,1-aminomutase: hemL (OE059_10405), OE059_11595.
3. 5-Aminolevulinate => Porphobilinogen. 2 5-Aminolevulinate <=> Porphobilinogen + 2 H2O (R00036, EC 4.2.1.24). Catalysed by porphobilinogen synthase: hemB (OE059_10410).
4. Porphobilinogen => Hydroxymethylbilane. 4 Porphobilinogen + H2O <=> Hydroxymethylbilane + 4 Ammonia (R00084, EC 2.5.1.61). Catalysed by hydroxymethylbilane synthase: hemC (OE059_10420).
5. Hydroxymethylbilane => Uroporphyrinogen III. Hydroxymethylbilane <=> Uroporphyrinogen III + H2O (R03165, EC 4.2.1.75). Catalysed by uroporphyrinogen-III synthase: OE059_10415.
6. Uroporphyrinogen III => Coproporphyrinogen III. Uroporphyrinogen III <=> Coproporphyrinogen III + 4 CO2 (R03197, EC 4.1.1.37). Catalysed by uroporphyrinogen decarboxylase: hemE (OE059_11265).
7. Coproporphyrinogen III => Coproporphyrin III. Coproporphyrinogen III + 3 Oxygen <=> Coproporphyrin III + 3 Hydrogen peroxide (R04178, EC 1.3.3.15). Catalysed by protoporphyrinogen/coproporphyrinogen III oxidase: hemG (OE059_11255), hemG (OE059_12515).
8. Coproporphyrin III => Fe-coproporphyrin III. Fe-coproporphyrin III + 2 H+ <=> Coproporphyrin III + Fe2+ (R11329, EC 4.99.1.9). Catalysed by protoporphyrin/coproporphyrin ferrochelatase: hemH (OE059_11260).
9. Fe-coproporphyrin III => Heme. Fe-coproporphyrin III + 2 Hydrogen peroxide <=> Heme + 2 CO2 + 4 H2O (R11522, EC 1.3.98.5). Catalysed by hydrogen peroxide-dependent heme synthase: OE059_01605.

## Tetrahydrofolate biosynthesis, GTP => THF (module M00126, complete in this genome)
1. GTP => Formamidopyrimidine nucleoside triphosphate. GTP + H2O <=> Formamidopyrimidine nucleoside triphosphate (R00428, EC 3.5.4.16). Catalysed by GTP cyclohydrolase IB: folE2 (OE059_01630).
2. Formamidopyrimidine nucleoside triphosphate => 2,5-Diaminopyrimidine nucleoside triphosphate. Formamidopyrimidine nucleoside triphosphate + H2O <=> 2,5-Diaminopyrimidine nucleoside triphosphate + Formate (R05046, EC 3.5.4.16). Catalysed by GTP cyclohydrolase IB: folE2.
3. 2,5-Diaminopyrimidine nucleoside triphosphate <=> 2,5-Diamino-6-(5'-triphosphoryl-3',4'-trihydroxy-2'-oxopentyl)-amino-4-oxopyrimidine (R05048, EC 3.5.4.16). Catalysed by GTP cyclohydrolase IB: folE2.
4. 2,5-Diamino-6-(5'-triphosphoryl-3',4'-trihydroxy-2'-oxopentyl)-amino-4-oxopyrimidine => 7,8-Dihydroneopterin 3'-triphosphate. 7,8-Dihydroneopterin 3'-triphosphate + H2O <=> 2,5-Diamino-6-(5'-triphosphoryl-3',4'-trihydroxy-2'-oxopentyl)-amino-4-oxopyrimidine (R04639, EC 3.5.4.16). Catalysed by GTP cyclohydrolase IB: folE2.
5. 7,8-Dihydroneopterin 3'-triphosphate => Dihydroneopterin phosphate. Reaction R04638. No gene is listed for this step.
6. Dihydroneopterin phosphate => 7,8-Dihydroneopterin. Reaction R04621. No gene is listed for this step.
  Alternative to steps 5-6: 7,8-Dihydroneopterin 3'-triphosphate => 7,8-Dihydroneopterin. 7,8-Dihydroneopterin 3'-triphosphate + 3 H2O <=> 7,8-Dihydroneopterin + 3 Orthophosphate (R04620, EC 3.1.3.1). Catalysed by alkaline phosphatase: OE059_14770.
7. 7,8-Dihydroneopterin => 6-(Hydroxymethyl)-7,8-dihydropterin. 7,8-Dihydroneopterin <=> Glycolaldehyde + 6-(Hydroxymethyl)-7,8-dihydropterin (R03504, EC 4.1.2.25). Catalysed by 7,8-dihydroneopterin aldolase/epimerase/oxygenase: folB (OE059_00445).
8. 6-(Hydroxymethyl)-7,8-dihydropterin => 6-Hydroxymethyl-7,8-dihydropterin diphosphate. ATP + 6-(Hydroxymethyl)-7,8-dihydropterin <=> AMP + 6-Hydroxymethyl-7,8-dihydropterin diphosphate (R03503, EC 2.7.6.3). Catalysed by 2-amino-4-hydroxy-6-hydroxymethyldihydropteridine diphosphokinase: folK (OE059_00450).
9. From the product of step 7: 6-(Hydroxymethyl)-7,8-dihydropterin => Dihydropteroate. 6-(Hydroxymethyl)-7,8-dihydropterin + 4-Aminobenzoate <=> Dihydropteroate + H2O (R03066, EC 2.5.1.15). Catalysed by dihydropteroate synthase: folP (OE059_00440).
10. From the product of step 8: 6-Hydroxymethyl-7,8-dihydropterin diphosphate => Dihydropteroate. 6-Hydroxymethyl-7,8-dihydropterin diphosphate + 4-Aminobenzoate <=> Diphosphate + Dihydropteroate (R03067, EC 2.5.1.15). Catalysed by dihydropteroate synthase: folP.
11. Dihydropteroate => Dihydrofolate. ATP + Dihydropteroate + L-Glutamate <=> ADP + Orthophosphate + Dihydrofolate (R02237, EC 6.3.2.12, 6.3.2.17). Catalysed by dihydrofolate synthase / folylpolyglutamate synthase: OE059_10375.
12. Dihydrofolate <=> Tetrahydrofolate. Tetrahydrofolate + NAD+ <=> Dihydrofolate + NADH + H+ (R00936, EC 1.5.1.3). Catalysed by dihydrofolate reductase: OE059_08095. Alternatively: Tetrahydrofolate + NADP+ <=> Dihydrofolate + NADPH + H+ (R00939, EC 1.5.1.3). Catalysed by dihydrofolate reductase: OE059_08095.

## Pyrimidine ribonucleotide biosynthesis, UMP => UDP/UTP,CDP/CTP (module M00052, complete in this genome)
1. UMP <=> UDP. ATP + UMP <=> ADP + UDP (R00158, EC 2.7.4.22). Catalysed by uridylate kinase: pyrH (OE059_07980), pyrH (OE059_08910).
2. UDP <=> UTP. ATP + UDP <=> ADP + UTP (R00156, EC 2.7.4.6). Catalysed by nucleoside-diphosphate kinase: ndk (OE059_08650).
3. UTP => CTP. ATP + UTP + Ammonia <=> ADP + Orthophosphate + CTP (R00571, EC 6.3.4.2). Catalysed by CTP synthase: OE059_02050. Alternatively: ATP + UTP + L-Glutamine + H2O <=> ADP + Orthophosphate + CTP + L-Glutamate (R00573, EC 6.3.4.2). Catalysed by CTP synthase: OE059_02050.
4. CTP <=> CDP. ATP + CDP <=> ADP + CTP (R00570, EC 2.7.4.6). Catalysed by nucleoside-diphosphate kinase: ndk.

## NAD biosynthesis, aspartate => quinolinate => NAD (module M00115, complete in this genome)
1. L-Aspartate => Iminoaspartate. L-Aspartate + Oxygen <=> Iminoaspartate + Hydrogen peroxide (R00481, EC 1.4.3.16). Catalysed by L-aspartate oxidase: OE059_10200.
2. Iminoaspartate => Quinolinate. Quinolinate + 2 H2O + Orthophosphate <=> Iminoaspartate + Glycerone phosphate (R04292, EC 2.5.1.72). Catalysed by quinolinate synthase: nadA (OE059_10190).
3. Quinolinate => Nicotinate D-ribonucleotide. Nicotinate D-ribonucleotide + Diphosphate + CO2 <=> Quinolinate + 5-Phospho-alpha-D-ribose 1-diphosphate (R03348, EC 2.4.2.19). Catalysed by nicotinate-nucleotide pyrophosphorylase (carboxylating): nadC (OE059_10195).
4. Nicotinate D-ribonucleotide => Deamino-NAD+. ATP + Nicotinate D-ribonucleotide <=> Diphosphate + Deamino-NAD+ (R03005, EC 2.7.7.18). Catalysed by nicotinate-nucleotide adenylyltransferase: OE059_10985.
5. Deamino-NAD+ => NAD+. ATP + Deamino-NAD+ + Ammonia <=> AMP + Diphosphate + NAD+ (R00189, EC 6.3.1.5). Catalysed by NAD+ synthase: nadE (OE059_09770).

## Pantothenate biosynthesis, valine/L-aspartate => pantothenate (module M00119, complete in this genome)
1. L-Valine <=> 3-Methyl-2-oxobutanoic acid. L-Valine + 2-Oxoglutarate <=> 3-Methyl-2-oxobutanoic acid + L-Glutamate (R01214, EC 2.6.1.42). Catalysed by branched-chain amino acid aminotransferase: OE059_12435.
2. 3-Methyl-2-oxobutanoic acid => 2-Dehydropantoate. 5,10-Methylenetetrahydrofolate + 3-Methyl-2-oxobutanoic acid + H2O <=> Tetrahydrofolate + 2-Dehydropantoate (R01226, EC 2.1.2.11). Catalysed by 3-methyl-2-oxobutanoate hydroxymethyltransferase: panB (OE059_08555).
3. 2-Dehydropantoate => (R)-Pantoate. (R)-Pantoate + NADP+ <=> 2-Dehydropantoate + NADPH + H+ (R02472, EC 1.1.1.169). Catalysed by 2-dehydropantoate 2-reductase: OE059_09495.
4. New starting compound: L-Aspartate => beta-Alanine. L-Aspartate <=> beta-Alanine + CO2 (R00489, EC 4.1.1.11). Catalysed by aspartate 1-decarboxylase: panD (OE059_08545).
5. (R)-Pantoate + beta-Alanine => Pantothenate. ATP + (R)-Pantoate + beta-Alanine <=> AMP + Diphosphate + Pantothenate (R02473, EC 6.3.2.1). Catalysed by pantoate--beta-alanine ligase: panC (OE059_08550).

## Coenzyme A biosynthesis, pantothenate => CoA (module M00120, complete in this genome)
1. Pantothenate => D-4'-Phosphopantothenate. ATP + Pantothenate <=> ADP + D-4'-Phosphopantothenate (R03018, EC 2.7.1.33). Catalysed by type III pantothenate kinase: OE059_00410.
2. D-4'-Phosphopantothenate => (R)-4'-Phosphopantothenoyl-L-cysteine. CTP + D-4'-Phosphopantothenate + L-Cysteine <=> CMP + Diphosphate + (R)-4'-Phosphopantothenoyl-L-cysteine (R04231, EC 6.3.2.5). Catalysed by phosphopantothenoylcysteine decarboxylase / phosphopantothenate---cysteine ligase: coaBC (OE059_09305).
3. (R)-4'-Phosphopantothenoyl-L-cysteine => Pantetheine 4'-phosphate. (R)-4'-Phosphopantothenoyl-L-cysteine <=> Pantetheine 4'-phosphate + CO2 (R03269, EC 4.1.1.36). Catalysed by phosphopantothenoylcysteine decarboxylase / phosphopantothenate---cysteine ligase: coaBC.
4. Pantetheine 4'-phosphate => Dephospho-CoA. ATP + Pantetheine 4'-phosphate <=> Diphosphate + Dephospho-CoA (R03035, EC 2.7.7.3). Catalysed by pantetheine-phosphate adenylyltransferase: coaD (OE059_09520).
5. Dephospho-CoA => CoA. ATP + Dephospho-CoA <=> ADP + CoA (R00130, EC 2.7.1.24). Catalysed by dephospho-CoA kinase: coaE (OE059_05565).

## Adenine ribonucleotide biosynthesis, IMP => ADP,ATP (module M00049, complete in this genome)
1. IMP => N6-(1,2-Dicarboxyethyl)-AMP. GTP + IMP + L-Aspartate <=> GDP + Orthophosphate + N6-(1,2-Dicarboxyethyl)-AMP (R01135, EC 6.3.4.4). Catalysed by adenylosuccinate synthase: OE059_14920.
2. N6-(1,2-Dicarboxyethyl)-AMP => AMP. N6-(1,2-Dicarboxyethyl)-AMP <=> Fumarate + AMP (R01083, EC 4.3.2.2). Catalysed by adenylosuccinate lyase: purB (OE059_12640).
3. AMP => ADP. ATP + AMP <=> 2 ADP (R00127, EC 2.7.4.3). Catalysed by adenylate kinase: OE059_00740.
4. ADP => ATP. ATP + NDP <=> ADP + Nucleoside triphosphate (R00331, EC 2.7.4.6). Catalysed by nucleoside-diphosphate kinase: ndk.

## Lipoic acid biosynthesis, animals and bacteria, octanoyl-ACP => dihydrolipoyl-H => dihydrolipoyl-E2 (module M00883, complete in this genome)
1. Octanoyl-[acp] => [Glycine cleavage system H]-N6-octanoyl-L-lysine. Octanoyl-[acp] + Glycine cleavage system H <=> [Glycine cleavage system H]-N6-octanoyl-L-lysine + Acyl-carrier protein (R12428, EC 2.3.1.181). Catalysed by lipoyl(octanoyl) transferase: OE059_01815.
2. [Glycine cleavage system H]-N6-octanoyl-L-lysine => Dihydrolipoylprotein. [Glycine cleavage system H]-N6-octanoyl-L-lysine + [Fe-S] cluster scaffold protein carrying a [4Fe-4S]2+ cluster + 2 S-Adenosyl-L-methionine + 2 Reduced [2Fe-2S] ferredoxin + 8 H+ <=> Dihydrolipoylprotein + [Fe-S] cluster scaffold protein + 2 Hydrogen sulfide + 4 Fe2+ + 2 L-Methionine + 2 5'-Deoxyadenosine + 2 Oxidized [2Fe-2S] ferredoxin (R12424, EC 2.8.1.8). Catalysed by lipoyl synthase: lipA (OE059_01820).
3. Dihydrolipoylprotein => Enzyme N6-(dihydrolipoyl)lysine. Dihydrolipoylprotein + Lipoyl-carrier protein E2 <=> Glycine cleavage system H + Enzyme N6-(dihydrolipoyl)lysine (R12432, EC 2.3.1.204). Catalysed by lipoyl-[GcvH]:protein N-lipoyltransferase: OE059_01835.

## Heme biosynthesis, plants and bacteria, glutamate => heme (module M00121, partly present)
1. L-Glutamate => L-Glutamyl-tRNA(Glu). tRNA(Glu) + L-Glutamate + ATP <=> L-Glutamyl-tRNA(Glu) + Diphosphate + AMP (R05578, EC 6.1.1.24). Catalysed by nondiscriminating glutamyl-tRNA synthetase: gltX (OE059_00520).
2. L-Glutamyl-tRNA(Glu) => (S)-4-Amino-5-oxopentanoate. Reaction R04109 (hemA), as in step 1 of module M00926.
3. (S)-4-Amino-5-oxopentanoate => 5-Aminolevulinate. Reaction R02272 (hemL, OE059_11595), as in step 2 of module M00926.
4. 5-Aminolevulinate => Porphobilinogen. Reaction R00036 (hemB), as in step 3 of module M00926.
5. Porphobilinogen => Hydroxymethylbilane. Reaction R00084 (hemC), as in step 4 of module M00926.
6. Hydroxymethylbilane => Uroporphyrinogen III. Reaction R03165 (OE059_10415), as in step 5 of module M00926.
7. Uroporphyrinogen III => Coproporphyrinogen III. Reaction R03197 (hemE), as in step 6 of module M00926.
8. Coproporphyrinogen III => Protoporphyrinogen IX. Reaction R03220 or R06895. No gene is listed for this step.
9. Protoporphyrinogen IX => Protoporphyrin. Protoporphyrinogen IX + 3 Oxygen <=> Protoporphyrin + 3 Hydrogen peroxide (R03222, EC 1.3.3.4). Catalysed by protoporphyrinogen/coproporphyrinogen III oxidase: hemG. Alternatively: Protoporphyrinogen IX + 3 Quinone <=> Protoporphyrin + 3 Hydroquinone (R09489, EC 1.3.5.3). Catalysed by menaquinone-dependent protoporphyrinogen oxidase: OE059_14095.
10. Protoporphyrin => Heme. Protoporphyrin + Fe2+ <=> Heme + 2 H+ (R00310, EC 4.98.1.1). Catalysed by protoporphyrin/coproporphyrin ferrochelatase: hemH.

## Menaquinone biosynthesis, chorismate (+ polyprenyl-PP) => menaquinol (module M00116, partly present)
1. Chorismate <=> Isochorismate (R01717, EC 5.4.4.2). Catalysed by menaquinone-specific isochorismate synthase: OE059_11820.
2. Isochorismate => 2-Succinyl-5-enolpyruvyl-6-hydroxy-3-cyclohexene-1-carboxylate. Isochorismate + 2-Oxoglutarate <=> 2-Succinyl-5-enolpyruvyl-6-hydroxy-3-cyclohexene-1-carboxylate + CO2 (R08165, EC 2.2.1.9). Catalysed by 2-succinyl-5-enolpyruvyl-6-hydroxy-3-cyclohexene-1-carboxylate synthase: menD (OE059_11825).
3. 2-Succinyl-5-enolpyruvyl-6-hydroxy-3-cyclohexene-1-carboxylate => (1R,6R)-6-Hydroxy-2-succinylcyclohexa-2,4-diene-1-carboxylate. 2-Succinyl-5-enolpyruvyl-6-hydroxy-3-cyclohexene-1-carboxylate <=> (1R,6R)-6-Hydroxy-2-succinylcyclohexa-2,4-diene-1-carboxylate + Pyruvate (R08166, EC 4.2.99.20). Catalysed by 2-succinyl-6-hydroxy-2,4-cyclohexadiene-1-carboxylate synthase: OE059_11830.
4. (1R,6R)-6-Hydroxy-2-succinylcyclohexa-2,4-diene-1-carboxylate => 2-Succinylbenzoate. 2-Succinylbenzoate + H2O <=> (1R,6R)-6-Hydroxy-2-succinylcyclohexa-2,4-diene-1-carboxylate (R04031, EC 4.2.1.113). Catalysed by o-succinylbenzoate synthase: menC (OE059_11845).
5. 2-Succinylbenzoate => 2-Succinylbenzoyl-CoA. ATP + 2-Succinylbenzoate + CoA <=> AMP + Diphosphate + 2-Succinylbenzoyl-CoA (R04030, EC 6.2.1.26). Catalysed by o-succinylbenzoate---CoA ligase: menE (OE059_11840).
6. 2-Succinylbenzoyl-CoA => 1,4-Dihydroxy-2-naphthoyl-CoA. 2-Succinylbenzoyl-CoA <=> 1,4-Dihydroxy-2-naphthoyl-CoA + H2O (R07263, EC 4.1.3.36). Catalysed by naphthoate synthase: menB (OE059_11835).
7. 1,4-Dihydroxy-2-naphthoyl-CoA => 1,4-Dihydroxy-2-naphthoate. Reaction R07262. No gene is listed for this step.
8. 1,4-Dihydroxy-2-naphthoate + all-trans-Polyprenyl diphosphate => Demethylmenaquinol. all-trans-Polyprenyl diphosphate + 1,4-Dihydroxy-2-naphthoate <=> Demethylmenaquinol + Diphosphate + CO2 (R10757, EC 2.5.1.74). Catalysed by 1,4-dihydroxy-2-naphthoate polyprenyltransferase: OE059_11815.
9. Demethylmenaquinol => Menaquinol. Demethylmenaquinol + S-Adenosyl-L-methionine <=> Menaquinol + S-Adenosyl-L-homocysteine (R09736, EC 2.1.1.163). Catalysed by demethylmenaquinone methyltransferase / 2-methoxy-6-polyprenyl-1,4-benzoquinol methylase: OE059_08660.

## Pimeloyl-ACP biosynthesis, BioC-BioH pathway, malonyl-ACP => pimeloyl-ACP (module M00572, partly present)
1. Malonyl-[acyl-carrier protein] => Malonyl-[acp] methyl ester. Reaction R09543. No gene is listed for this step.
2. Malonyl-[acp] methyl ester => 3-Ketoglutaryl-[acp] methyl ester. Malonyl-[acp] methyl ester + Malonyl-[acyl-carrier protein] <=> 3-Ketoglutaryl-[acp] methyl ester + CO2 + Acyl-carrier protein (R10115, EC 2.3.1.179). Catalysed by 3-oxoacyl-[acyl-carrier-protein] synthase II: fabF (OE059_09975).
3. 3-Ketoglutaryl-[acp] methyl ester => 3-Hydroxyglutaryl-[acp] methyl ester. 3-Ketoglutaryl-[acp] methyl ester + NADPH + H+ <=> 3-Hydroxyglutaryl-[acp] methyl ester + NADP+ (R10116, EC 1.1.1.100). Catalysed by 3-oxoacyl-[acyl-carrier protein] reductase: OE059_02315, OE059_05460, OE059_06690, OE059_07095, fabG (OE059_09205).
4. 3-Hydroxyglutaryl-[acp] methyl ester => Enoylglutaryl-[acp] methyl ester. 3-Hydroxyglutaryl-[acp] methyl ester <=> Enoylglutaryl-[acp] methyl ester + H2O (R10117, EC 4.2.1.59). Catalysed by 3-hydroxyacyl-[acyl-carrier-protein] dehydratase: fabZ (OE059_02360).
5. Enoylglutaryl-[acp] methyl ester => Glutaryl-[acp] methyl ester. Enoylglutaryl-[acp] methyl ester + NADPH + H+ <=> Glutaryl-[acp] methyl ester + NADP+ (R10118, EC 1.3.1.10). Catalysed by enoyl-[acyl-carrier protein] reductase I: fabI (OE059_09850).
6. Glutaryl-[acp] methyl ester => 3-Ketopimeloyl-[acp] methyl ester. Glutaryl-[acp] methyl ester + Malonyl-[acyl-carrier protein] <=> 3-Ketopimeloyl-[acp] methyl ester + CO2 + Acyl-carrier protein (R10119, EC 2.3.1.179). Catalysed by 3-oxoacyl-[acyl-carrier-protein] synthase II: fabF.
7. 3-Ketopimeloyl-[acp] methyl ester => 3-Hydroxypimeloyl-[acp] methyl ester. 3-Ketopimeloyl-[acp] methyl ester + NADPH + H+ <=> 3-Hydroxypimeloyl-[acp] methyl ester + NADP+ (R10120, EC 1.1.1.100). Catalysed by 3-oxoacyl-[acyl-carrier protein] reductase: OE059_02315, OE059_05460, OE059_06690, OE059_07095, fabG.
8. 3-Hydroxypimeloyl-[acp] methyl ester => Enoylpimeloyl-[acp] methyl ester. 3-Hydroxypimeloyl-[acp] methyl ester <=> Enoylpimeloyl-[acp] methyl ester + H2O (R10121, EC 4.2.1.59). Catalysed by 3-hydroxyacyl-[acyl-carrier-protein] dehydratase: fabZ.
9. Enoylpimeloyl-[acp] methyl ester => Pimeloyl-[acyl-carrier protein] methyl ester. Enoylpimeloyl-[acp] methyl ester + NADPH + H+ <=> Pimeloyl-[acyl-carrier protein] methyl ester + NADP+ (R10122, EC 1.3.1.10). Catalysed by enoyl-[acyl-carrier protein] reductase I: fabI.
10. Pimeloyl-[acyl-carrier protein] methyl ester => Pimeloyl-[acyl-carrier protein]. Reaction R09725. No gene is listed for this step.

## De novo pyrimidine biosynthesis, glutamine (+ PRPP) => UMP (module M00051, partly present)
1. L-Glutamine => Carbamoyl phosphate. 2 ATP + L-Glutamine + HCO3- + H2O <=> 2 ADP + Orthophosphate + L-Glutamate + Carbamoyl phosphate (R00575, EC 6.3.5.5). Catalysed by carbamoyl-phosphate synthase large subunit: carB (OE059_09360); carbamoyl-phosphate synthase small subunit: OE059_09365.
2. Carbamoyl phosphate => N-Carbamoyl-L-aspartate. Carbamoyl phosphate + L-Aspartate <=> Orthophosphate + N-Carbamoyl-L-aspartate (R01397, EC 2.1.3.2). Catalysed by aspartate carbamoyltransferase catalytic subunit: OE059_09375.
3. N-Carbamoyl-L-aspartate => (S)-Dihydroorotate. (S)-Dihydroorotate + H2O <=> N-Carbamoyl-L-aspartate (R01993, EC 3.5.2.3). Catalysed by dihydroorotase: OE059_09370.
4. (S)-Dihydroorotate => Orotate. (S)-Dihydroorotate + NAD+ <=> Orotate + H+ + NADH (R01869, EC 1.3.1.14). Catalysed by dihydroorotate dehydrogenase electron transfer subunit: OE059_09355; dihydroorotate dehydrogenase (NAD+) catalytic subunit: OE059_09350.
5. Orotate + 5-Phospho-alpha-D-ribose 1-diphosphate => Orotidine 5'-phosphate. Orotidine 5'-phosphate + Diphosphate <=> Orotate + 5-Phospho-alpha-D-ribose 1-diphosphate (R01870, EC 2.4.2.10). Catalysed by orotate phosphoribosyltransferase: pyrE (OE059_09340).
6. Orotidine 5'-phosphate => UMP. Orotidine 5'-phosphate <=> UMP + CO2 (R00965, EC 4.1.1.23). Catalysed by orotidine-5'-phosphate decarboxylase: pyrF (OE059_09345).

## NAD biosynthesis, tryptophan => quinolinate => NAD (module M00912, partly present)
1. L-Tryptophan => L-Formylkynurenine. L-Tryptophan + Oxygen <=> L-Formylkynurenine (R00678, EC 1.13.11.11). Catalysed by tryptophan 2,3-dioxygenase: kynA (OE059_01305).
2. L-Formylkynurenine => L-Kynurenine. L-Formylkynurenine + H2O <=> Formate + L-Kynurenine (R01959, EC 3.5.1.9). Catalysed by arylformamidase: kynB (OE059_01300).
3. L-Kynurenine => 3-Hydroxy-L-kynurenine. Reaction R01960. No gene is listed for this step.
4. 3-Hydroxy-L-kynurenine => 3-Hydroxyanthranilate. 3-Hydroxy-L-kynurenine + H2O <=> 3-Hydroxyanthranilate + L-Alanine (R02668, EC 3.7.1.3). Catalysed by kynureninase: kynU (OE059_01310).
5. 3-Hydroxyanthranilate => 2-Amino-3-carboxymuconate semialdehyde. Reaction R02665. No gene is listed for this step.
6. 2-Amino-3-carboxymuconate semialdehyde => Quinolinate. Quinolinate + H2O <=> 2-Amino-3-carboxymuconate semialdehyde (R04293). Non-enzymatic.
7. Quinolinate => Nicotinate D-ribonucleotide. Reaction R03348 (nadC), as in step 3 of module M00115.
8. Nicotinate D-ribonucleotide => Deamino-NAD+. Reaction R03005 (OE059_10985), as in step 4 of module M00115.
9. Deamino-NAD+ => NAD+. Reaction R00189 (nadE), as in step 5 of module M00115.

## C1-unit interconversion, prokaryotes (module M00140, partly present)
1. Tetrahydrofolate => 5,10-Methylenetetrahydrofolate. 5,10-Methylenetetrahydrofolate + Glycine + H2O <=> Tetrahydrofolate + L-Serine (R00945, EC 2.1.2.1). Catalysed by glycine hydroxymethyltransferase: OE059_02195.
2. 5,10-Methylenetetrahydrofolate <=> 5,10-Methenyltetrahydrofolate. 5,10-Methylenetetrahydrofolate + NADP+ <=> 5,10-Methenyltetrahydrofolate + NADPH (R01220, EC 1.5.1.5). Catalysed by methylenetetrahydrofolate dehydrogenase (NADP+) / methenyltetrahydrofolate cyclohydrolase: folD (OE059_06260).
3. 5,10-Methenyltetrahydrofolate <=> 10-Formyltetrahydrofolate. 5,10-Methenyltetrahydrofolate + H2O <=> 10-Formyltetrahydrofolate + H+ (R01655, EC 3.5.4.9). Catalysed by methylenetetrahydrofolate dehydrogenase (NADP+) / methenyltetrahydrofolate cyclohydrolase: folD.
4. 10-Formyltetrahydrofolate => Tetrahydrofolate. Reaction R00943. No gene is listed for this step.

## Glutathione biosynthesis, glutamate => glutathione (module M00118, partly present)
1. L-Glutamate => gamma-L-Glutamyl-L-cysteine. ATP + L-Glutamate + L-Cysteine <=> ADP + Orthophosphate + gamma-L-Glutamyl-L-cysteine (R00894, EC 6.3.2.2). Catalysed by glutamate---cysteine ligase: gshAB (OE059_01725).
2. gamma-L-Glutamyl-L-cysteine => Glutathione. ATP + gamma-L-Glutamyl-L-cysteine + Glycine <=> ADP + Orthophosphate + Glutathione (R00497, EC 6.3.2.3). Catalysed by glutamate---cysteine ligase / glutathione synthase: gshAB.

## Further reactions
  4-Amino-2-methyl-5-(phosphooxymethyl)pyrimidine => 4-Amino-5-hydroxymethyl-2-methylpyrimidine diphosphate. ATP + 4-Amino-2-methyl-5-(phosphooxymethyl)pyrimidine <=> ADP + 4-Amino-5-hydroxymethyl-2-methylpyrimidine diphosphate (R04509, EC 2.7.4.7). Catalysed by hydroxymethylpyrimidine/phosphomethylpyrimidine kinase: thiD (OE059_01230).
  4-Amino-5-hydroxymethyl-2-methylpyrimidine diphosphate + 2-(2-Carboxy-4-methylthiazol-5-yl)ethyl phosphate => Thiamin monophosphate. 4-Amino-5-hydroxymethyl-2-methylpyrimidine diphosphate + 2-(2-Carboxy-4-methylthiazol-5-yl)ethyl phosphate <=> Thiamin monophosphate + Diphosphate + CO2 (R10712, EC 2.5.1.3). Catalysed by thiamine-phosphate pyrophosphorylase: thiE (OE059_01235).
  2-Methoxy-6-all-trans-polyprenyl-1,4-benzoquinol => 5-Methoxy-2-methyl-3-(all-trans-polyprenyl)benzene-1,4-diol. S-Adenosyl-L-methionine + 2-Methoxy-6-all-trans-polyprenyl-1,4-benzoquinol <=> S-Adenosyl-L-homocysteine + 5-Methoxy-2-methyl-3-(all-trans-polyprenyl)benzene-1,4-diol (R09737, EC 2.1.1.201). Catalysed by demethylmenaquinone methyltransferase / 2-methoxy-6-polyprenyl-1,4-benzoquinol methylase: OE059_08660.
  Cob(II)yrinate a,c diamide => Adenosyl cobyrinate a,c diamide. 2 ATP + 2 Cob(II)yrinate a,c diamide + [Reduced NADPH---hemoprotein reductase] <=> 2 Triphosphate + 2 Adenosyl cobyrinate a,c diamide + [Oxidized NADPH---hemoprotein reductase] (R12184, EC 2.5.1.17). Catalysed by cob(I)alamin adenosyltransferase: OE059_06675.
  D-Fructose 6-phosphate => D-Mannose 6-phosphate. D-Mannose 6-phosphate <=> D-Fructose 6-phosphate (R00772, EC 5.3.1.8). Catalysed by mannose-6-phosphate isomerase: OE059_14275.
  D-Glucose 1-phosphate => UDP-glucose. UTP + D-Glucose 1-phosphate <=> Diphosphate + UDP-glucose (R00289, EC 2.7.7.9). Catalysed by UTP--glucose-1-phosphate uridylyltransferase: galU (OE059_04390).
  UDP-glucose => UDP-glucuronate. UDP-glucose + H2O + 2 NAD+ <=> UDP-glucuronate + 2 NADH + 2 H+ (R00286, EC 1.1.1.22). Catalysed by UDPglucose 6-dehydrogenase: OE059_02855.
  2-Oxo-3-hydroxy-4-phosphobutanoate <=> O-Phospho-4-hydroxy-L-threonine. O-Phospho-4-hydroxy-L-threonine + 2-Oxoglutarate <=> 2-Oxo-3-hydroxy-4-phosphobutanoate + L-Glutamate (R05085, EC 2.6.1.52). Catalysed by phosphoserine aminotransferase: serC (OE059_05740).
  Thiamin monophosphate => Thiamine. Thiamin monophosphate + H2O <=> Thiamine + Orthophosphate (R02135, EC 3.1.3.1). Catalysed by alkaline phosphatase: OE059_14770.
  Thiamine => Thiamin diphosphate. ATP + Thiamine <=> AMP + Thiamin diphosphate (R00619, EC 2.7.6.2). Catalysed by thiamine pyrophosphokinase: OE059_09255.
  3-Aminopropanal => beta-Alanine. 3-Aminopropanal + NAD+ + H2O <=> beta-Alanine + NADH + H+ (R00904, EC 1.2.1.3). Catalysed by aldehyde dehydrogenase (NAD+): OE059_12015.
  [Lipoyl-carrier protein E2]-N6-octanoyl-L-lysine => Enzyme N6-(dihydrolipoyl)lysine. [Lipoyl-carrier protein E2]-N6-octanoyl-L-lysine + [Fe-S] cluster scaffold protein carrying a [4Fe-4S]2+ cluster + 2 S-Adenosyl-L-methionine + 2 Reduced [2Fe-2S] ferredoxin + 8 H+ <=> Enzyme N6-(dihydrolipoyl)lysine + [Fe-S] cluster scaffold protein + 2 Hydrogen sulfide + 4 Fe2+ + 2 L-Methionine + 2 5'-Deoxyadenosine + 2 Oxidized [2Fe-2S] ferredoxin (R12423, EC 2.8.1.8). Catalysed by lipoyl synthase: lipA.
  Fe-coproporphyrin III => Heme. Fe-coproporphyrin III + 2 S-Adenosyl-L-methionine <=> Heme + 2 CO2 + 2 5'-Deoxyadenosine + 2 L-Methionine (R12002, EC 1.3.98.6). Catalysed by AdoMet-dependent heme synthase: OE059_12520.
  D-Ribose 5-phosphate + D-Glyceraldehyde 3-phosphate + L-Glutamine => Pyridoxal phosphate. D-Ribose 5-phosphate + D-Glyceraldehyde 3-phosphate + L-Glutamine <=> Pyridoxal phosphate + L-Glutamate + 3 H2O + Orthophosphate (R10089, EC 4.3.3.6). Catalysed by pyridoxal 5'-phosphate synthase pdxS subunit: pdxS (OE059_00075); pyridoxal 5'-phosphate synthase pdxT subunit: pdxT (OE059_00080).
  4-Amino-4-deoxychorismate => 4-Aminobenzoate. 4-Amino-4-deoxychorismate <=> 4-Aminobenzoate + Pyruvate (R05553, EC 4.1.3.38). Catalysed by 4-amino-4-deoxychorismate lyase: OE059_00435.
  Phylloquinone => Phylloquinol. Phylloquinone + NADH + H+ <=> Phylloquinol + NAD+ (R03816, EC 1.6.5.2). Catalysed by NAD(P)H dehydrogenase (quinone): OE059_02505.
  Heme => Heme O. Heme + H2O + trans,trans-Farnesyl diphosphate <=> Heme O + Diphosphate (R07411, EC 2.5.1.141). Catalysed by heme o synthase: cyoE (OE059_09595).
  Heme O => Heme A. Heme O + H2O + 2 Acceptor <=> Heme A + 2 Reduced acceptor (R07412, EC 1.17.99.9). Catalysed by heme a synthase: OE059_09600.
  GTP => 7,8-Dihydroneopterin 3'-triphosphate. GTP + H2O <=> 7,8-Dihydroneopterin 3'-triphosphate + Formate (R00424, EC 3.5.4.16). Catalysed by GTP cyclohydrolase IB: folE2.
  7,8-Dihydroneopterin 3'-triphosphate => 6-Pyruvoyltetrahydropterin. 7,8-Dihydroneopterin 3'-triphosphate <=> 6-Pyruvoyltetrahydropterin + Triphosphate (R04286, EC 4.2.3.12). Catalysed by 6-pyruvoyltetrahydropterin/6-carboxytetrahydropterin synthase: queD (OE059_13870).
  4-Methyl-5-(2-phosphooxyethyl)thiazole + 4-Amino-5-hydroxymethyl-2-methylpyrimidine diphosphate => Thiamin monophosphate. 4-Amino-5-hydroxymethyl-2-methylpyrimidine diphosphate + 4-Methyl-5-(2-phosphooxyethyl)thiazole <=> Diphosphate + Thiamin monophosphate (R03223, EC 2.5.1.3). Catalysed by thiamine-phosphate pyrophosphorylase: thiE.
  Menaquinone => Menaquinol. Menaquinone + H+ + NADH <=> Menaquinol + NAD+ (R02964, EC 1.6.5.2). Catalysed by NAD(P)H dehydrogenase (quinone): OE059_02505.
  NAD+ => NADP+. ATP + NAD+ <=> ADP + NADP+ (R00104, EC 2.7.1.23). Catalysed by NAD+ kinase: OE059_05425, OE059_09865.
  Dihydrofolate <=> Folate. Dihydrofolate + NAD+ <=> Folate + NADH + H+ (R02235, EC 1.5.1.3). Catalysed by dihydrofolate reductase: OE059_08095.
  Folate => Tetrahydrofolate. Tetrahydrofolate + 2 NAD+ <=> Folate + 2 NADH + 2 H+ (R00937, EC 1.5.1.3). Catalysed by dihydrofolate reductase: OE059_08095.
  Tetrahydrofolate <=> THF-L-glutamate. ATP + Tetrahydrofolate + L-Glutamate <=> ADP + Orthophosphate + THF-L-glutamate (R00942, EC 6.3.2.17). Catalysed by dihydrofolate synthase / folylpolyglutamate synthase: OE059_10375.
  Folate => Tetrahydrofolate. Tetrahydrofolate + 2 NADP+ <=> Folate + 2 NADPH + 2 H+ (R00940, EC 1.5.1.3). Catalysed by dihydrofolate reductase: OE059_08095.
  Dihydrofolate <=> Folate. Dihydrofolate + NADP+ <=> Folate + NADPH + H+ (R02236, EC 1.5.1.3). Catalysed by dihydrofolate reductase: OE059_08095.
  UDP-glucuronate <=> UDP-D-galacturonate (R01385, EC 5.1.3.6). Catalysed by UDP-glucuronate 4-epimerase: OE059_01950.
  Thiamine => 5-(2-Hydroxyethyl)-4-methylthiazole + 4-Amino-5-hydroxymethyl-2-methylpyrimidine. Thiamine + H2O <=> 4-Amino-5-hydroxymethyl-2-methylpyrimidine + 5-(2-Hydroxyethyl)-4-methylthiazole + H+ (R02133, EC 3.5.99.2). Catalysed by thiaminase (transcriptional activator TenA): tenA (OE059_01220).
  4-Amino-5-hydroxymethyl-2-methylpyrimidine => 4-Amino-2-methyl-5-(phosphooxymethyl)pyrimidine. ATP + 4-Amino-5-hydroxymethyl-2-methylpyrimidine <=> ADP + 4-Amino-2-methyl-5-(phosphooxymethyl)pyrimidine (R03471, EC 2.7.1.49). Catalysed by hydroxymethylpyrimidine/phosphomethylpyrimidine kinase: thiD.
  5-(2-Hydroxyethyl)-4-methylthiazole => 4-Methyl-5-(2-phosphooxyethyl)thiazole. ATP + 5-(2-Hydroxyethyl)-4-methylthiazole <=> ADP + 4-Methyl-5-(2-phosphooxyethyl)thiazole (R04448, EC 2.7.1.50). Catalysed by hydroxyethylthiazole kinase: thiM (OE059_01225).
  Enzyme N6-(dihydrolipoyl)lysine <=> Enzyme N6-(lipoyl)lysine. Enzyme N6-(dihydrolipoyl)lysine + NAD+ <=> Enzyme N6-(lipoyl)lysine + NADH + H+ (R07618, EC 1.8.1.4). Catalysed by dihydrolipoyl dehydrogenase: lpdA (OE059_06330), lpdA (OE059_09695).
  Pyridoxal <=> Pyridoxal phosphate. ATP + Pyridoxal <=> ADP + Pyridoxal phosphate (R00174, EC 2.7.1.35). Catalysed by pyridoxine kinase: pdxK (OE059_13825).
  L-Methionine => S-Adenosyl-L-methionine. Orthophosphate + Diphosphate + S-Adenosyl-L-methionine <=> ATP + L-Methionine + H2O (R00177, EC 2.5.1.6). Catalysed by S-adenosylmethionine synthetase: metK (OE059_05160).
  Nicotinate => Nicotinate D-ribonucleotide. Nicotinate D-ribonucleotide + Diphosphate + ADP + Orthophosphate <=> Nicotinate + 5-Phospho-alpha-D-ribose 1-diphosphate + ATP + H2O + H+ (R01724, EC 6.3.4.21). Catalysed by nicotinate phosphoribosyltransferase: OE059_13535.
  Cob(I)alamin => Cobamide coenzyme. ATP + Cob(I)alamin <=> Triphosphate + Cobamide coenzyme (R01492, EC 2.5.1.17). Catalysed by cob(I)alamin adenosyltransferase: OE059_06675.
  Pyridoxine <=> Pyridoxine phosphate. ATP + Pyridoxine <=> ADP + Pyridoxine phosphate (R01909, EC 2.7.1.35). Catalysed by pyridoxine kinase: pdxK.
  L-Cysteine => [Enzyme]-S-sulfanylcysteine. [Enzyme]-cysteine + L-Cysteine <=> [Enzyme]-S-sulfanylcysteine + L-Alanine (R07460, EC 2.8.1.7). Catalysed by cysteine desulfurase: OE059_10065, OE059_10205.
  Octanoic acid => [Lipoyl-carrier protein E2]-N6-octanoyl-L-lysine. ATP + Octanoic acid + Lipoyl-carrier protein E2 <=> [Lipoyl-carrier protein E2]-N6-octanoyl-L-lysine + AMP + Diphosphate (R12429, EC 6.3.1.20). Catalysed by lipoate---protein ligase: OE059_11245.
  7,8-Dihydrobiopterin => Tetrahydrobiopterin. Tetrahydrobiopterin + NADP+ <=> 7,8-Dihydrobiopterin + NADPH + H+ (R11765, EC 1.5.1.3). Catalysed by dihydrofolate reductase: OE059_08095.
  THF-polyglutamate <=> THF-polyglutamate. ATP + THF-polyglutamate(n) + L-Glutamate <=> ADP + Orthophosphate + THF-polyglutamate(n+1) (R04241, EC 6.3.2.17). Catalysed by dihydrofolate synthase / folylpolyglutamate synthase: OE059_10375.

## Modules complete in this genome
  Riboflavin biosynthesis, plants and bacteria, GTP => riboflavin/FMN/FAD (M00125)
  Tetrahydrofolate biosynthesis, GTP => THF (M00126)
  Adenine ribonucleotide biosynthesis, IMP => ADP,ATP (M00049)
  Pyrimidine ribonucleotide biosynthesis, UMP => UDP/UTP,CDP/CTP (M00052)
  NAD biosynthesis, aspartate => quinolinate => NAD (M00115)
  Pantothenate biosynthesis, valine/L-aspartate => pantothenate (M00119)
  Coenzyme A biosynthesis, pantothenate => CoA (M00120)
  Lipoic acid biosynthesis, animals and bacteria, octanoyl-ACP => dihydrolipoyl-H => dihydrolipoyl-E2 (M00883)
  Heme biosynthesis, bacteria, glutamyl-tRNA => coproporphyrin III => heme (M00926)
  Pyridoxal phosphate biosynthesis, R5P + glyceraldehyde-3P + glutamine => pyridoxal-P (M00916)
